Glycolysis / Gluconeogenesis in Pyrobaculum aerophilum str. IM2
Subsystem of No description (dengxiao01/model_contorl), a genome-scale metabolic model of Pyrobaculum aerophilum str. IM2. It holds 6 reactions and 5 genes.
The model file names no subsystems; reactions are grouped by the subsystem or pathway that their identifiers have in BiGG, VMH, KEGG or MetaCyc, so a group may be only a fragment of its pathway.

reaction | equation | compartment | EC | gene rule | PMID
mnxr191159 | (2R)-3-phospho-glyceroyl phosphate + ADP ⇌ ATP + (2R)-3-phosphoglycerate | generic compartment 1 | 2.7.2.10, 2.7.2.3 | pgk;PAE1742 | -
mnxr191943 | NADH + (2R)-3-phospho-glyceroyl phosphate + H(+) ⇌ D-glyceraldehyde 3-phosphate + NAD(+) + phosphate | generic compartment 1 | 1.2.1.12, 1.2.1.13, 1.2.1.59 | gap;PAE1740 | -
mnxr146574 | D-glyceraldehyde 3-phosphate ⇌ dihydroxyacetone phosphate | generic compartment 1 | 5.3.1.1 | tpiA;PAE1501 | -
mnxr191945 | (2R)-3-phospho-glyceroyl phosphate + H(+) + NADPH ⇌ NADP(+) + D-glyceraldehyde 3-phosphate + phosphate | generic compartment 1 | 1.2.1.12, 1.2.1.13, 1.2.1.59 | gap;PAE1740 | -
mnxr97932 | (2R)-2-phosphoglycerate ⇌ phosphoenolpyruvate + H2O | generic compartment 1 | 4.2.1.11 | eno;PAE0812 | -
mnxr103371 | H(+) + ADP + phosphoenolpyruvate ⇌ pyruvate + ATP | generic compartment 1 | 2.7.1.40 | pyk;PAE0819 | -